Model Exported from COBRA Toolbox (ckitti/igem18.edinburghog): Cofactor and Prosthetic Group Biosynthesis (part 2 of 2)
Organism: Escherichia coli str. K-12 substr. MG1655
219 reactions and 180 genes.

- Coproporphyrinogen III + 2 H+ + O2 -> 2 CO2 + 2 H2O + Protoporphyrinogen IX in the cytoplasm. Coproporphyrinogen oxidase (O2 required) (EC 1.3.3.3), encoded by mraY.
- 1.5 O2 + Protoporphyrinogen IX -> 3 H2O + Protoporphyrin in the cytoplasm. Protoporphyrinogen oxidase (aerobic) (EC 1.3.3.4), encoded by dut.
- 3 Fumarate + Protoporphyrinogen IX -> Protoporphyrin + 3 Succinate in the cytoplasm. Protoporphyrinogen oxidase (anaerobic) (EC 1.3.3.4), encoded by dut.
- 2 S-Adenosyl-L-methionine + Coproporphyrinogen III -> 2 CO2 + 2 5'-Deoxyadenosine + 2 L-Methionine + Protoporphyrinogen IX in the cytoplasm. Oxygen Independent coproporphyrinogen-III oxidase (EC 1.3.98.3, 1.3.99.22), encoded by araD.
- L-Glutamate + 2-Oxo-3-hydroxy-4-phosphobutanoate <-> 2-Oxoglutarate + O-Phospho-4-hydroxy-L-threonine in the cytoplasm. O-Phospho-4-hydroxy-L-threonine:2-oxoglutarate aminotransferase (EC 2.6.1.52), encoded by nanT.
- 2-Oxoglutarate + H+ + Isochorismate -> 2-succinyl-5-enolpyruvyl-6-hydroxy-3-cyclohexene-1-carboxylate + CO2 in the cytoplasm. 2-succinyl-5-enolpyruvyl-6-hydroxy-3-cyclohexene-1-carboxylate synthase (EC 2.2.1.9), encoded by citT.
- 2-succinyl-5-enolpyruvyl-6-hydroxy-3-cyclohexene-1-carboxylate -> 2-Succinyl-6-hydroxy-2,4-cyclohexadiene-1-carboxylate + Pyruvate in the cytoplasm. 2-succinyl-6-hydroxy-2,4-cyclohexadiene 1-carboxylate synthase (EC 4.2.99.20), encoded by yjfF.
- 2-Succinyl-6-hydroxy-2,4-cyclohexadiene-1-carboxylate -> H2O + O-Succinylbenzoate in the cytoplasm. O-succinylbenzoate-CoA synthase (EC 4.2.1.113), encoded by talB.
- ATP + CoA + O-Succinylbenzoate -> AMP + Diphosphate + O-Succinylbenzoyl-CoA in the cytoplasm. O-succinylbenzoate-CoA ligase (EC 6.2.1.26), encoded by mog.
- H+ + O-Succinylbenzoyl-CoA -> 1,4-dihydroxy-2-napthoyl-CoA + H2O in the cytoplasm. 1,4-dihydroxy-2-napthoyl-CoA synthase, encoded by bisC.
- 1,4-dihydroxy-2-napthoyl-CoA + H2O -> CoA + 1,4-Dihydroxy-2-naphthoate + H+ in the cytoplasm. 1,4-dihydroxy-2-napthoyl-CoA thioesterase, encoded by ghrB.
- H2O + O-Phospho-4-hydroxy-L-threonine -> 4-Hydroxy-L-threonine + Phosphate in the cytoplasm. 4-Hydroxy-L-threonine synthase (EC 4.2.3, 4.2.3.1), encoded by gabP.
- 5-amino-1-(5-phospho-D-ribosyl)imidazole + H2O + NAD+ -> 4-Amino-2-methyl-5-phosphomethylpyrimidine + 2 Formate + 3 H+ + NADH in the cytoplasm. 4-amino-2-methyl-5-phosphomethylpyrimidine synthetase, encoded by gudD.
- 4-Amino-2-methyl-5-phosphomethylpyrimidine + ATP -> 2-Methyl-4-amino-5-hydroxymethylpyrimidine diphosphate + ADP in the cytoplasm. Phosphomethylpyrimidine kinase (EC 2.7.4.7), encoded by pgsA.
- 2-Methyl-4-amino-5-hydroxymethylpyrimidine diphosphate + H2O -> 4-Amino-2-methyl-5-phosphomethylpyrimidine + H+ + Phosphate in the cytoplasm. 2-Methyl-4-amino-5-hydroxymethylpyrimidine diphosphatase, encoded by ptsG or msbA.
- L-Aspartate + H+ -> Beta-Alanine + CO2 in the cytoplasm. Aspartate 1-decarboxylase (EC 4.1.1.11, 4.1.1.15), encoded by citD.
- Beta-Alanine + ATP + (R)-Pantoate -> AMP + H+ + (R)-Pantothenate + Diphosphate in the cytoplasm. Pantothenate synthase (EC 6.3.2.1), encoded by ubiX.
- ATP + (R)-Pantothenate -> D-4'-Phosphopantothenate + ADP + H+ in the cytoplasm. Pantothenate kinase (EC 2.7.1.33), encoded by nuoH.
- D-4'-Phosphopantothenate + CTP + L-Cysteine -> N-((R)-4-Phosphopantothenoyl)-L-cysteine + CMP + H+ + Diphosphate in the cytoplasm. Phosphopantothenate-cysteine ligase (EC 6.3.2.5), encoded by ppa.
- N-((R)-4-Phosphopantothenoyl)-L-cysteine + H+ -> CO2 + Pantetheine 4'-phosphate in the cytoplasm. Phosphopantothenoylcysteine decarboxylase (EC 4.1.1.36), encoded by ppa.
- ATP + H+ + Pantetheine 4'-phosphate -> Dephospho-CoA + Diphosphate in the cytoplasm. Pantetheine-phosphate adenylyltransferase (EC 2.7.7.3), encoded by metE.
- ATP + Dephospho-CoA -> ADP + CoA + H+ in the cytoplasm. Dephospho-CoA kinase (EC 2.7.1.24), encoded by pheT.
- ATP + Dephospho-CoA -> 2'-(5''-triphosphoribosyl)-3'-dephospho-CoA + Adenine in the cytoplasm. Triphosphoribosyl-dephospho-CoA synthase (EC 2.4.2.52), encoded by gpmA.
- L-Aspartate + Ubiquinone-8 -> H+ + Iminoaspartate + Ubiquinol-8 in the cytoplasm. L-aspartate oxidase, encoded by fabD.
- Dihydroxyacetone phosphate + Iminoaspartate -> 2 H2O + Phosphate + Quinolinate in the cytoplasm. Quinolinate synthase (EC 2.5.1.72), encoded by cadA.
- 2 H+ + 5-Phospho-alpha-D-ribose 1-diphosphate + Quinolinate -> CO2 + Nicotinate D-ribonucleotide + Diphosphate in the cytoplasm. Nicotinate-nucleotide diphosphorylase (carboxylating) (EC 2.4.2.19), encoded by srlD.
- 5,6-Dimethylbenzimidazole + Nicotinate D-ribonucleotide -> N1-(5-Phospho-alpha-D-ribosyl)-5,6-dimethylbenzimidazole + H+ + Nicotinate in the cytoplasm. Nicotinate-nucleotide dimethylbenzimidazole phosphoribosyltransferase (EC 2.4.2.21), encoded by otsA.
- N1-(5-Phospho-alpha-D-ribosyl)-5,6-dimethylbenzimidazole + H2O -> Phosphate + N1-(alpha-D-ribosyl)-5,6-dimethylbenzimidazole in the cytoplasm. Alpha-ribazole 5-phosphate phosphatase (EC 3.1.3.73), encoded by mobA.
- Adenosine-GDP-cobinamide + N1-(alpha-D-ribosyl)-5,6-dimethylbenzimidazole -> Adenosylcobalamin + GMP + H+ in the cytoplasm. Adenosylcobalamin 5'-phosphate synthase (EC 2.7.8.26), encoded by pitA.
- ATP + Cob(I)alamin + H+ <-> Adenosylcobalamin + Inorganic triphosphate in the cytoplasm. Cob(I)alamin adenosyltransferase (EC 2.5.1.17), encoded by dcyD.
- ATP + Cobinamide + H+ <-> Adenosyl cobinamide + Inorganic triphosphate in the cytoplasm. Cobinamide adenyltransferase (EC 2.5.1.17), encoded by dcyD.
- Adenosyl cobinamide + ATP -> Adenosyl cobinamide phosphate + ADP + H+ in the cytoplasm. Adenosyl cobinamide kinase (EC 2.7.1.156), encoded by napH.
- Adenosyl cobinamide phosphate + GTP + H+ -> Adenosine-GDP-cobinamide + Diphosphate in the cytoplasm. Adenosyl cobinamide phosphate guanyltransferase (EC 2.7.7.62), encoded by napH.
- ATP + H2O + Nicotinate + 5-Phospho-alpha-D-ribose 1-diphosphate -> ADP + Nicotinate D-ribonucleotide + Phosphate + Diphosphate in the cytoplasm. Nicotinic acid mononucleotide pyrophosphorylase (EC 6.3.4.21), encoded by gpt.
- L-Aspartate + Menaquinone 8 -> H+ + Iminoaspartate + Menaquinol 8 in the cytoplasm. L-aspartate oxidase, encoded by fabD.
- L-Aspartate + Fumarate -> H+ + Iminoaspartate + Succinate in the cytoplasm. L-aspartate oxidase (EC 1.5.99), encoded by fabD.
- L-Aspartate + O2 -> Hydrogen peroxide + H+ + Iminoaspartate in the cytoplasm. L-aspartate oxidase (EC 1.4.3.16), encoded by fabD.
- D-biotin d-sulfoxide + H+ + NADH -> Biotin + H2O + NAD+ in the cytoplasm. Biotin sulfoxide reductase, encoded by cydB.
- D-biotin d-sulfoxide + H+ + NADPH -> Biotin + H2O + NADP+ in the cytoplasm. Biotin sulfoxide reductase (EC 1.-.-.-), encoded by cydB.
- Chorismate -> 4-Hydroxybenzoate + Pyruvate in the cytoplasm. Chorismate pyruvate lyase (EC 4.1.3.40), encoded by kdsA.
- GTP + H2O -> Cyclic pyranopterin monophosphate + Diphosphate in the cytoplasm. Cyclic pyranopterin monophosphate synthase (EC 4.1.99.18), encoded by apaH and xanQ.
- D-Ribulose 5-phosphate -> 3,4-dihydroxy-2-butanone 4-phosphate + Formate + H+ in the cytoplasm. 3,4-Dihydroxy-2-butanone-4-phosphate synthase (EC 4.1.99.12), encoded by nadB.
- 4-(1-D-Ribitylamino)-5-aminouracil + 3,4-dihydroxy-2-butanone 4-phosphate -> 6,7-Dimethyl-8-(1-D-ribityl)lumazine + 2 H2O + Phosphate in the cytoplasm. Riboflavin synthase (EC 2.5.1.78, 2.5.1.9), encoded by fucO.
- 2 6,7-Dimethyl-8-(1-D-ribityl)lumazine -> 4-(1-D-Ribitylamino)-5-aminouracil + Riboflavin in the cytoplasm. Riboflavin synthase (EC 2.5.1.9), encoded by hemX.
- H+ + NADPH + Riboflavin -> NADP+ + Reduced riboflavin in the cytoplasm. Flavin reductase (EC 1.5.1.30, 1.5.1.41), encoded by hemC or (sodA and entC).
- H+ + NADH + Riboflavin -> NAD+ + Reduced riboflavin in the cytoplasm. Flavin reductase (NAD) (EC 1.5.1.36, 1.5.1.41), encoded by hemC.
- ATP + Riboflavin -> ADP + FMN + H+ in the cytoplasm. Riboflavin kinase (EC 2.7.1.26), encoded by ulaD.
- ATP + FMN + H+ -> FAD + Diphosphate in the cytoplasm. FMN adenylyltransferase (EC 2.7.7.2), encoded by ulaD.
- FMN + H+ + NADH -> Reduced FMN + NAD+ in the cytoplasm. FMN reductase (EC 1.5.1.-, 1.5.1.36, 1.5.1.39), encoded by pgm or hemC.
- FMN + H+ + NADPH -> Reduced FMN + NADP+ in the cytoplasm. FMN reductase (EC 1.5.1.-, 1.5.1.38, 1.5.1.39), encoded by hemC or pgm or (sodA and entC).
- 2,3-dihydroxybenzoylserine + H2O -> 2,3-Dihydroxybenzoate + L-Serine in the cytoplasm. 2,3-dihydroxybenzoylserine hydrolase, no gene assigned.
- 2,3-Dihydro-2,3-dihydroxybenzoate + NAD+ <-> 2,3-Dihydroxybenzoate + H+ + NADH in the cytoplasm. 2,3-dihydro-2,3-dihydroxybenzoate dehydrogenase (EC 1.3.1.28), encoded by allA.
- 2,3-Dihydroxybenzoate + ATP + H+ -> (2,3-Dihydroxybenzoyl)adenylate + Diphosphate in the cytoplasm. 2,3-dihydroxybenzoate adenylate synthase (EC 2.7.7.58), encoded by ygbL.
- 3 (2,3-Dihydroxybenzoyl)adenylate + 3 L-seryl-AMP -> 6 AMP + Enterochelin + 9 H+ in the cytoplasm. Enterochelin synthase, encoded by betT.
- ATP + H+ + L-Serine <-> Diphosphate + L-seryl-AMP in the cytoplasm. (L-seryl)adenylate synthase, encoded by pdxH.
- ATP + 1-deoxy-D-xylulose -> ADP + 1-deoxy-D-xylulose 5-phosphate + H+ in the cytoplasm. 1-Deoxy-D-xylulose kinase (EC 2.7.1), encoded by ydcU.
- D-Erythrose 4-phosphate + H2O + NAD+ <-> 4-Phospho-D-erythronate + 2 H+ + NADH in the cytoplasm. Erythrose 4-phosphate dehydrogenase (EC 1.2.1.72), encoded by nhoA or narW.
- 4-Phospho-D-erythronate + NAD+ <-> H+ + NADH + 2-Oxo-3-hydroxy-4-phosphobutanoate in the cytoplasm. Erythronate 4-phosphate (4per) dehydrogenase (EC 1.1.1.290), encoded by tdcG.
- FAD + H+ + NADH -> FADH2 + NAD+ in the cytoplasm. FAD reductase (EC 1.5.1.36, 1.5.1.37, 1.5.1.45), encoded by hemC.
- FAD + H+ + NADPH -> FADH2 + NADP+ in the cytoplasm. FAD reductase (EC 1.5.1.30, 1.5.1.45), encoded by sodA and entC.
- ATP + GDP -> AMP + H+ + Guanosine 3',5'-bis(diphosphate) in the cytoplasm. GDP diphosphokinase (EC 2.7.6.5), encoded by cobS or hisB.
- H2O + Guanosine 3',5'-bis(diphosphate) -> GDP + Diphosphate in the cytoplasm. Guanosine-3',5'-bis(diphosphate) 3'-diphosphatase (EC 3.1.7.2), encoded by hisB.
- Reduced glutathione + H2O -> Cys Gly + L-Glutamate in the periplasm. Glutathione hydralase (periplasmic) (EC 3.4.19, 3.4.19.13), encoded by lacZ.
- GTP + H2O -> 2-Amino-4-hydroxy-6-(erythro-1,2,3-trihydroxypropyl)dihydropteridine triphosphate + Formate + H+ in the cytoplasm. GTP cyclohydrolase I (EC 3.5.4.16), encoded by fhuA.
- 2-Amino-4-hydroxy-6-(erythro-1,2,3-trihydroxypropyl)dihydropteridine triphosphate + H2O -> Acetaldehyde + 6-carboxy-5,6,7,8-tetrahydropterin + H+ + Inorganic triphosphate in the cytoplasm. 6-carboxy-5,6,7,8-tetrahydropterin synthase (EC 4.1.2.50), encoded by gmhB.
- 6-carboxy-5,6,7,8-tetrahydropterin + H+ -> 7-deaza-7-carboxyguanine + Ammonium in the cytoplasm. 7-deaza-7-carboxyguanine synthase (EC 4.3.99.3), no gene assigned.
- ATP + 7-deaza-7-carboxyguanine + Ammonium -> ADP + H2O + H+ + Phosphate + 7-cyano-7-carbaguanine in the cytoplasm. 7-cyano-7-carbaguanine synthase (EC 6.3.4.20), encoded by nrdF.
- 3 H+ + 2 NADPH + 7-cyano-7-carbaguanine -> 2 NADP+ + 7-aminomethyl-7-deazaguanine in the cytoplasm. 7-cyano-7-deazaguanine reductase (EC 1.7.1.13), encoded by cydC.
- 2-Amino-4-hydroxy-6-(erythro-1,2,3-trihydroxypropyl)dihydropteridine triphosphate <-> Dihydromonapterin-triphosphate in the cytoplasm. Dihydroneopterin triphosphate 2'-epimerase (EC 5.1.99.), encoded by amiA.
- 2-Amino-4-hydroxy-6-(erythro-1,2,3-trihydroxypropyl)dihydropteridine triphosphate + H2O -> Dihydroneopterin monophosphate + H+ + Diphosphate in the cytoplasm. Dihydroneopterin triphosphate pyrophosphatase (EC 3.6.1.67), encoded by aroK or waaS.
- Dihydroneopterin monophosphate + H2O -> Dihydroneopterin + Phosphate in the cytoplasm. Dihydroneopterin monophosphate dephosphorylase (EC 3.6.1, 3.6.1.-), no gene assigned.
- Dihydroneopterin <-> 6-hydroxymethyl dihydropterin + Glycolaldehyde in the cytoplasm. Dihydroneopterin aldolase reversible (EC 4.1.2.25), encoded by dppA.
- 6-hydroxymethyl dihydropterin + ATP -> 6-hydroxymethyl-dihydropterin pyrophosphate + AMP + H+ in the cytoplasm. 6-hydroxymethyl-dihydropterin pyrophosphokinase (EC 2.7.6.3), encoded by lysP.
- Dihydroneopterin <-> Dihydromonapterin in the cytoplasm. Dihydroneopterin epimerase, encoded by dppA.
- Dihydromonapterin + H+ + NADPH -> NADP+ + Tetrahydromonapterin in the cytoplasm. Dihydromonapterin reductase, encoded by cusB.
- GTP + 3 H2O -> 2,5-Diamino-6-(ribosylamino)-4-(3H)-pyrimidinone 5'-phosphate + Formate + 2 H+ + Diphosphate in the cytoplasm. GTP cyclohydrolase II (25drapp) (EC 3.5.4.25), encoded by hemL.
- 2,5-Diamino-6-(ribosylamino)-4-(3H)-pyrimidinone 5'-phosphate + H2O + H+ -> 5-Amino-6-(5'-phosphoribosylamino)uracil + Ammonium in the cytoplasm. Diaminohydroxyphosphoribosylaminopryrimidine deaminase (25drapp) (EC 3.5.4.26), encoded by nikC.
- 5-Amino-6-(5'-phosphoribosylamino)uracil + H+ + NADPH -> 5-Amino-6-(5'-phosphoribitylamino)uracil + NADP+ in the cytoplasm. 5-amino-6-(5-phosphoribosylamino)uracil reductase (EC 1.1.1.193), encoded by nikC.
- 5-Amino-6-(5'-phosphoribitylamino)uracil + H2O -> 4-(1-D-Ribitylamino)-5-aminouracil + Phosphate in the cytoplasm. Pyrimidine phosphatase (EC 3.1.3.-, 3.1.3.104), no gene assigned.
- ATP + GTP -> AMP + Guanosine 3'-diphosphate 5'-triphosphate + H+ in the cytoplasm. GTP diphosphokinase (EC 2.7.6.5), encoded by cobS.
- Guanosine 3'-diphosphate 5'-triphosphate + H2O -> GTP + Diphosphate in the cytoplasm. Guanosine 3'-diphosphate 5'-triphosphate 3'-diphosphatase (EC 3.1.7.2), encoded by hisB.
- Guanosine 3'-diphosphate 5'-triphosphate + H2O -> H+ + Phosphate + Guanosine 3',5'-bis(diphosphate) in the cytoplasm. Guanosine-5'-triphosphate,3'-diphosphate diphosphatase (EC 3.6.1.11, 3.6.1.40), encoded by fhuB.
- 4-Methyl-5-(2-hydroxyethyl)-thiazole + ATP -> 4-Methyl-5-(2-phosphoethyl)-thiazole + ADP + H+ in the cytoplasm. Hydroxyethylthiazole kinase (EC 2.7.1.50), encoded by adiC.
- 4-Amino-5-hydroxymethyl-2-methylpyrimidine + ATP -> 4-Amino-2-methyl-5-phosphomethylpyrimidine + ADP + H+ in the cytoplasm. Hydroxymethylpyrimidine kinase (ATP) (EC 2.7.1.49), encoded by pgsA or nudB.
- Chorismate <-> Isochorismate in the cytoplasm. Isochorismate synthase (EC 5.4.4.2), encoded by appB.
- H2O + Isochorismate -> 2,3-Dihydro-2,3-dihydroxybenzoate + Pyruvate in the cytoplasm. Isochorismatase (EC 3.3.2.1), encoded by mrcA.
- Chorismate -> Isochorismate in the cytoplasm. Isochorismate synthase (EC 5.4.4.2), encoded by glxR.
- ATP + Lipoate -> Lipoyl-AMP + Diphosphate in the cytoplasm. Lipoate-ATP adenylate transferase (EC 2.7.7.63, 6.3.1.20), encoded by atoB.
- Lipoyl-AMP -> AMP + Lipoate (protein bound) in the cytoplasm. Lipoyl-adenylate protein ligase, encoded by atoB.
- H+ + Octanoyl-ACP (n-C8:0ACP) -> Acyl carrier protein + Octanoate (protein bound) in the cytoplasm. Lipoyl(octanoyl) transferase, encoded by thiD.
- S-Adenosyl-L-methionine + Malonyl CoA -> S-Adenosyl-L-homocysteine + Malonyl-CoA methyl ester in the cytoplasm. Malonyl-CoA methyltransferase, encoded by btuF.
- H+ + Malonyl-[acyl-carrier protein] + Malonyl-CoA methyl ester -> CO2 + CoA + 3-Oxo-glutaryl-[acyl-carrier protein] methyl ester in the cytoplasm. 3-Oxo-glutaryl-[ACP] methyl ester synthase, encoded by accD.
- H+ + NADPH + 3-Oxo-glutaryl-[acyl-carrier protein] methyl ester -> 3-Hydroxyglutaryl-[acyl-carrier protein] methyl ester + NADP+ in the cytoplasm. 3-Oxo-glutaryl-[ACP] methyl ester reductase, encoded by gltL.
- 3-Hydroxyglutaryl-[acyl-carrier protein] methyl ester -> Enoylglutaryl-[acyl-carrier protein] methyl ester + H2O in the cytoplasm. 3-Oxo-glutaryl-[ACP] methyl ester dehydratase (EC 4.2.1.59), encoded by nagK.
- Enoylglutaryl-[acyl-carrier protein] methyl ester + H+ + NADPH -> Glutaryl-[acyl-carrier protein] methyl ester + NADP+ in the cytoplasm. Enoylglutaryl-[ACP] methyl ester reductase (EC 1.3.1.10), encoded by putA.
- Glutaryl-[acyl-carrier protein] methyl ester + H+ + Malonyl-[acyl-carrier protein] -> Acyl carrier protein + CO2 + 3-Oxo-pimeloyl-[acyl-carrier protein] methyl ester in the cytoplasm. 3-Oxo-pimeloyl-[ACP] methyl ester synthase, encoded by yiaM.
- H+ + NADPH + 3-Oxo-pimeloyl-[acyl-carrier protein] methyl ester -> 3-Hydroxypimeloyl-[acyl-carrier protein] methyl ester + NADP+ in the cytoplasm. 3-Oxo-pimeloyl-[ACP] methyl ester reductase, encoded by gltL.
- 3-Hydroxypimeloyl-[acyl-carrier protein] methyl ester -> Enoylpimeloyl-[acyl-carrier protein] methyl ester + H2O in the cytoplasm. 3-Oxo-pimeloyl-[ACP] methyl ester dehydratase (EC 4.2.1.59), encoded by nagK.
- Enoylpimeloyl-[acyl-carrier protein] methyl ester + H+ + NADPH -> NADP+ + Pimeloyl-[acyl-carrier protein] methyl ester in the cytoplasm. Enoylpimeloyl-[ACP] methyl ester reductase (EC 1.3.1.10), encoded by putA.
- H2O + Pimeloyl-[acyl-carrier protein] methyl ester -> Methanol + Pimeloyl-[acyl-carrier protein] in the cytoplasm. Pimeloyl-[ACP] methyl ester esterase (EC 3.1.1.85), encoded by fruB.
- 3-Methyl-2-oxobutanoate + H2O + 5,10-Methylenetetrahydrofolate -> 2-Dehydropantoate + 5,6,7,8-Tetrahydrofolate in the cytoplasm. 3-methyl-2-oxobutanoate hydroxymethyltransferase (EC 2.1.2.11), encoded by lptG.
- 2-Dehydropantoate + H+ + NADPH -> NADP+ + (R)-Pantoate in the cytoplasm. 2-dehydropantoate 2-reductase (EC 1.1.1.169), encoded by cusF or btuE.
- H2O + NAD+ -> AMP + 2 H+ + NMN in the cytoplasm. NAD diphosphatase (EC 3.6.1.22, 3.6.1.9), encoded by pbpG or livM.
- ATP + H+ + NMN -> NAD+ + Diphosphate in the cytoplasm. Nicotinamide-nucleotide adenylyltransferase (EC 2.7.7.1, 2.7.7.18), encoded by xanP or kgtP.
- H2O + NMN -> Ammonium + Nicotinate D-ribonucleotide in the cytoplasm. Nicotinamide-nucleotide amidase (EC 3.5.1.42), no gene assigned.
- H2O + NMN -> H+ + Nicotinamide + Alpha-D-Ribose 5-phosphate in the cytoplasm. NMN nucleosidase (EC 3.2.2.14), no gene assigned.
- H2O + Nicotinamide -> Nicotinate + Ammonium in the cytoplasm. Nicotinamidase (EC 3.5.1.19), encoded by thiE.
- ATP + NAD+ -> ADP + H+ + NADP+ in the cytoplasm. NAD kinase (EC 2.7.1.23), encoded by gcvH.
- H2O + NAD+ -> ADPribose + H+ + Nicotinamide in the cytoplasm. NAD nucleosidase (EC 3.2.2.5, 3.2.2.6, 3.5.1.-), no gene assigned.
- H2O + NADP+ -> NAD+ + Phosphate in the cytoplasm. NADP phosphatase (EC 3.1.3.-, 3.1.3.1, 3.1.3.2), no gene assigned.
- ATP + Deamino-NAD+ + Ammonium -> AMP + H+ + NAD+ + Diphosphate in the cytoplasm. NAD synthase (nh3) (EC 6.3.1.5, 6.3.5.1), encoded by pyrI.
- ATP + H+ + Octanoate (n-C8:0) -> AMP + Octanoate (protein bound) + Diphosphate in the cytoplasm. Octanoate non-lipoylated apo domain ligase, encoded by atoB.
- ATP + Thiamin -> ADP + H+ + Thiamin monophosphate in the cytoplasm. Thiamine kinase (EC 2.7.1.89), encoded by gntT.
- S-Adenosyl-L-methionine + NADPH + L-Tyrosine -> P-Cresol + 5'-Deoxyadenosine + Dehydroglycine + H+ + L-Methionine + NADP+ in the cytoplasm. Tyrosine lyase (EC 4.1.99.19), encoded by mglB.